One subsystem of Path2Models BMID000000142108, a genome-scale metabolic model of Bacteroides xylanisolvens XB1A: 1 reaction and 4 genes.
The model assigns no subsystems; reactions are grouped by the KEGG pathway of their KEGG reaction, so a group may be only a fragment of its pathway. Arrows are two-way because the pipeline did not curate directions.

- diphosphate(3-) + AMP + palmitoyl-CoA ⇌ palmitate + CoA + ATP in the intracellular. Palmitate:CoA ligase (AMP-forming) (EC 6.2.1.12, 6.2.1.3), encoded by BXY_02400 or BXY_08970 or BXY_11300 or BXY_28370.

Genes: BXY_02400, BXY_08970, BXY_11300, BXY_28370

Subsystem: Fatty acid degradation